bin_003 (David-Lee86/min-com-choc): D-erythronate degradation II
Organism: an organism or community that the file does not name
4 reactions and 5 genes.

1. RXN-18591
   D-erythronate + NAD+ → 2-dehydro-D-erythronate + NADH + H+  (cytosol)

2. RXN-18593
   2-dehydro-D-erythronate ⇌ 3-dehydro-D-erythronate  (cytosol)
   Genes: bin_003_contig3_495298_496077_-

3. RXN-18594
   ATP + 3-dehydro-D-erythronate → ADP + 3-dehydro-4-phospho-D-erythronate + H+  (cytosol)
   Genes: (bin_003_contig3_496700_497593_-) or (bin_003_contig3_497626_497958_-)

4. RXN-18589
   3-dehydro-4-phospho-D-erythronate + H+ → glycerone phosphate + CO2  (cytosol)
   Genes: (bin_003_contig10_460145_460759_-) or (bin_003_contig3_496077_496703_-)